Cardiolipin Biosynthesis CL(i-13:0/i-16:0/i-16:0/18:2(9Z,11Z)) (SMP0058365, PW059290)

Organism: Homo sapiens
Category: Disease

Description:
Cardiolipin (CL) is an important component of the inner mitochondrial membrane where it constitutes about 20% of the total lipid composition. It is essential for the optimal function of numerous enzymes that are involved in mitochondrial energy metabolism. (Wikipedia) Cardiolipin biosynthesis occurs mainly in the mitochondria, but there also exists an alternative synthesis route for CDP-diacylglycerol that takes place in the endoplasmic reticulum. This second route may supplement this pathway. All membrane-localized enzymes are coloured dark green in the image. First, dihydroxyacetone phosphate (or glycerone phosphate) from glycolysis is used by the cytosolic enzyme glycerol-3-phosphate dehydrogenase [NAD(+)] to synthesize sn-glycerol 3-phosphate. Second, the mitochondrial outer membrane enzyme glycerol-3-phosphate acyltransferase esterifies an acyl-group to the sn-1 position of sn-glycerol 3-phosphate to form 1-acyl-sn-glycerol 3-phosphate (lysophosphatidic acid or LPA). Third, the enzyme 1-acyl-sn-glycerol-3-phosphate acyltransferase converts LPA into phosphatidic acid (PA or 1,2-diacyl-sn-glycerol 3-phosphate) by esterifying an acyl-group to the sn-2 position of the glycerol backbone. PA is then transferred to the inner mitochondrial membrane to continue cardiolipin synthesis. Fourth, magnesium-dependent phosphatidate cytidylyltransferase catalyzes the conversion of PA into CDP-diacylglycerol. Fifth, CDP-diacylglycerol--glycerol-3-phosphate 3-phosphatidyltransferase synthesizes phosphatidylglycerophosphate (PGP). Sixth, phosphatidylglycerophosphatase and protein-tyrosine phosphatase dephosphorylates PGP to form phosphatidylglycerol (PG). Last, cardiolipin synthase catalyzes the synthesis of cardiolipin by transferring a phosphatidyl group from a second CDP-diacylglycerol to PG. It requires a divalent metal cation cofactor. Newly synthesized cardiolipins undergo remodeling, a process carried out by the enzyme tafazzin. A mutated tafazzin gene disrupts this post-synthetic remodeling and causes Barth syndrome (BTHS), an X-linked human disease (PMID: 16973164). BTHS patients seem to lack acyl specificity and consequently, many potential cardiolipin species can exist (PMID: 16226238).

Reactions:
1. NADH + Dihydroxyacetone phosphate + Hydrogen Ion => NAD + Glycerol 3-phosphate; enzyme: Glycerol-3-phosphate dehydrogenase [NAD(+)], cytoplasmic (GPD1)
2. Isotridecanoyl-CoA + Glycerol 3-phosphate => Coenzyme A + LPA(i-13:0/0:0); enzyme: Glycerol-3-phosphate acyltransferase 1, mitochondrial (GPAM)
3. LPA(i-13:0/0:0) + Isohexadecanoyl-CoA => Coenzyme A + PA(i-13:0/i-16:0); enzyme: 1-acyl-sn-glycerol-3-phosphate acyltransferase epsilon (AGPAT5)
4. PA(i-13:0/i-16:0) + Cytidine triphosphate => CDP-DG(i-13:0/i-16:0) + Pyrophosphate; enzyme: Phosphatidate cytidylyltransferase 2 (CDS2); EC 2.7.7.41
5. CDP-DG(i-13:0/i-16:0) + Glycerol 3-phosphate => Cytidine monophosphate + PGP(i-13:0/i-16:0); enzyme: CDP-diacylglycerol--glycerol-3-phosphate 3-phosphatidyltransferase, mitochondrial (PGS1); EC 2.7.8.5
6. Water + PGP(i-13:0/i-16:0) => PG(i-13:0/i-16:0) + Phosphate; enzyme: Phosphatidylglycerophosphatase and protein-tyrosine phosphatase 1 (PTPMT1)
7. PG(i-13:0/i-16:0) + CDP-DG(i-16:0/18:2(9Z,11Z)) => Cytidine monophosphate + CL(i-13:0/i-16:0/i-16:0/18:2(9Z,11Z)); enzyme: Cardiolipin synthase (CRLS1)

Linked pathways:
Glycolysis via Dihydroxyacetone phosphate

Proteins:
Phosphatidate cytidylyltransferase 2 (CDS2, O95674); Cardiolipin synthase (CRLS1, Q9UJA2); CDP-diacylglycerol--glycerol-3-phosphate 3-phosphatidyltransferase, mitochondrial (PGS1, Q32NB8); Glycerol-3-phosphate acyltransferase 1, mitochondrial (GPAM, Q9HCL2); Glycerol-3-phosphate dehydrogenase [NAD(+)], cytoplasmic (GPD1, P21695); Phosphatidylglycerophosphatase and protein-tyrosine phosphatase 1 (PTPMT1, Q8WUK0); 1-acyl-sn-glycerol-3-phosphate acyltransferase epsilon (AGPAT5, Q9NUQ2)

Metabolites:
CDP-DG(i-13:0/i-16:0); CDP-DG(i-16:0/18:2(9Z,11Z)); CL(i-13:0/i-16:0/i-16:0/18:2(9Z,11Z)); Coenzyme A; Cytidine monophosphate; Cytidine triphosphate; Dihydroxyacetone phosphate; Glycerol 3-phosphate; Hydrogen Ion; Isohexadecanoyl-CoA; Isotridecanoyl-CoA; LPA(i-13:0/0:0); NAD; NADH; PA(i-13:0/i-16:0); PG(i-13:0/i-16:0); PGP(i-13:0/i-16:0); Phosphate; Pyrophosphate; Water

References:
PMID 16678169, PMID 21173190, PMID 22409430, PMID 18238778, PMID 16460752, PMID 24549054, PMID 7772607, PMID 14702039, PMID 17974005